L-lyxose degradation in an organism or community that the file does not name
Subsystem of bin1 (pavan-kumar-s/community_modelling), a genome-scale metabolic model of an organism or community that the file does not name. It holds 4 reactions and 6 genes.

1. ATP:L-xylulose 5-phosphotransferase, EC 2.7.1.53
   ATP + L-Lyxulose -> H+ + ADP + L-Xylulose 5-phosphate  (cytosol)
   Genes: NODE_11_56354_57808
   MetaNetX MNXR105256

2. L-ribulose-5-phosphate 3-epimerase, EC 5.1.3.22
   L-ribulose-5-phosphate <-> L-Xylulose 5-phosphate  (cytosol)
   Genes: NODE_11_58497_59348 or NODE_7_190882_191733
   KEGG R03244; MetaNetX MNXR105224

3. L-ribulose-5-phosphate 4-epimerase, EC 5.1.3.4
   L-ribulose-5-phosphate <-> D-Xylulose5-phosphate  (cytosol)
   Genes: NODE_11_59351_60040 or NODE_5_218581_217892 or NODE_7_191736_192419
   KEGG R05850; MetaNetX MNXR103434

4. ATP:3-dehydro-L-gulonate 6-phosphotransferase, EC 2.7.1.53
   ATP + 3-Dehydro-L-gulonate -> H+ + ADP + 3-keto-L-gulonate-6-phosphate  (cytosol)
   Genes: NODE_11_56354_57808
   KEGG R07127; MetaNetX MNXR94909